Cardiolipin Biosynthesis CL(18:0/18:0/22:5(4Z,7Z,10Z,13Z,16Z)/18:2(9Z,12Z)) (SMP0028074, PW028951)

Organism: Homo sapiens
Category: Metabolic

Summary:
Cardiolipin (CL) is an important component of the inner mitochondrial membrane where it constitutes about 20% of the total lipid composition. It is essential for the optimal function of numerous enzymes that are involved in mitochondrial energy metabolism. (Wikipedia) Cardiolipin biosynthesis occurs mainly in the mitochondria, but there also exists an alternative synthesis route for CDP-diacylglycerol that takes place in the endoplasmic reticulum. This second route may supplement this pathway. All membrane-localized enzymes are coloured dark green in the image. First, dihydroxyacetone phosphate (or glycerone phosphate) from glycolysis is used by the cytosolic enzyme glycerol-3-phosphate dehydrogenase [NAD(+)] to synthesize sn-glycerol 3-phosphate. Second, the mitochondrial outer membrane enzyme glycerol-3-phosphate acyltransferase esterifies an acyl-group to the sn-1 position of sn-glycerol 3-phosphate to form 1-acyl-sn-glycerol 3-phosphate (lysophosphatidic acid or LPA). Third, the enzyme 1-acyl-sn-glycerol-3-phosphate acyltransferase converts LPA into phosphatidic acid (PA or 1,2-diacyl-sn-glycerol 3-phosphate) by esterifying an acyl-group to the sn-2 position of the glycerol backbone. PA is then transferred to the inner mitochondrial membrane to continue cardiolipin synthesis. Fourth, magnesium-dependent phosphatidate cytidylyltransferase catalyzes the conversion of PA into CDP-diacylglycerol. Fifth, CDP-diacylglycerol--glycerol-3-phosphate 3-phosphatidyltransferase synthesizes phosphatidylglycerophosphate (PGP). Sixth, phosphatidylglycerophosphatase and protein-tyrosine phosphatase dephosphorylates PGP to form phosphatidylglycerol (PG). Last, cardiolipin synthase catalyzes the synthesis of cardiolipin by transferring a phosphatidyl group from a second CDP-diacylglycerol to PG. It requires a divalent metal cation cofactor.

Proteins:
Phosphatidate cytidylyltransferase 2 (CDS2, O95674); Cardiolipin synthase (CRLS1, Q9UJA2); CDP-diacylglycerol--glycerol-3-phosphate 3-phosphatidyltransferase, mitochondrial (PGS1, Q32NB8); Glycerol-3-phosphate acyltransferase 1, mitochondrial (GPAM, Q9HCL2); Glycerol-3-phosphate dehydrogenase [NAD(+)], cytoplasmic (GPD1, P21695); Phosphatidylglycerophosphatase and protein-tyrosine phosphatase 1 (PTPMT1, Q8WUK0); 1-acyl-sn-glycerol-3-phosphate acyltransferase epsilon (AGPAT5, Q9NUQ2)

Metabolites:
CDP-DG(18:0/18:0); CDP-DG(22:5(4Z,7Z,10Z,13Z,16Z)/18:2(9Z,12Z)); CL(18:0/18:0/22:5(4Z,7Z,10Z,13Z,16Z)/18:2(9Z,12Z)); Coenzyme A; Cytidine monophosphate; Cytidine triphosphate; Dihydroxyacetone phosphate; Glycerol 3-phosphate; Hydrogen Ion; LPA(18:0/0:0); NAD; NADH; PA(18:0/18:0); PG(18:0/18:0); PGP(18:0/18:0); Phosphate; Pyrophosphate; Stearoyl-CoA; Water

Reactions:
1. NADH + Dihydroxyacetone phosphate + Hydrogen Ion => NAD + Glycerol 3-phosphate; catalyst: Glycerol-3-phosphate dehydrogenase [NAD(+)], cytoplasmic (GPD1)
2. Stearoyl-CoA + Glycerol 3-phosphate => Coenzyme A + LPA(18:0/0:0); catalyst: Glycerol-3-phosphate acyltransferase 1, mitochondrial (GPAM)
3. Stearoyl-CoA + LPA(18:0/0:0) => Coenzyme A + PA(18:0/18:0); catalyst: 1-acyl-sn-glycerol-3-phosphate acyltransferase epsilon (AGPAT5)
4. Cytidine triphosphate + PA(18:0/18:0) => Pyrophosphate + CDP-DG(18:0/18:0); catalyst: Phosphatidate cytidylyltransferase 2 (CDS2); EC 2.7.7.41
5. CDP-DG(18:0/18:0) + Glycerol 3-phosphate => Cytidine monophosphate + PGP(18:0/18:0); catalyst: CDP-diacylglycerol--glycerol-3-phosphate 3-phosphatidyltransferase, mitochondrial (PGS1); EC 2.7.8.5
6. Water + PGP(18:0/18:0) => PG(18:0/18:0) + Phosphate; catalyst: Phosphatidylglycerophosphatase and protein-tyrosine phosphatase 1 (PTPMT1)
7. PG(18:0/18:0) + CDP-DG(22:5(4Z,7Z,10Z,13Z,16Z)/18:2(9Z,12Z)) => Cytidine monophosphate + CL(18:0/18:0/22:5(4Z,7Z,10Z,13Z,16Z)/18:2(9Z,12Z)); catalyst: Cardiolipin synthase (CRLS1)

Linked pathways:
Glycolysis via Dihydroxyacetone phosphate

References:
PMID 16678169, PMID 21173190, PMID 22409430, PMID 18238778, PMID 16460752, PMID 24549054, PMID 7772607, PMID 14702039, PMID 17974005